One subsystem of SRR9220394.asm1 (Gibbons-Lab/2021_microbiome_course_data), a genome-scale metabolic model of an organism or community that the file does not name: 4 reactions and 2 genes.
The model file names no subsystems; reactions are grouped by the subsystem or pathway that their identifiers have in BiGG, VMH, KEGG or MetaCyc, so a group may be only a fragment of its pathway.

1. Benzoate CoA ligase, EC 6.2.1.25
   ATP + Benzoate + Coenzyme A + 4 H+ → AMP + Benzoyl-CoA + Diphosphate  (cytosol)

2. Benzoylsuccinyl-CoA thiolase
   Coenzyme A + 4 H+ + O-Succinylbenzoyl-CoA ⇌ Benzoyl-CoA + Succinyl-CoA  (cytosol)

3. Benzylsuccinate synthase, EC 4.1.99.11
   Fumarate + Toluene ⇌ Benzylsuccinate  (cytosol)
   Genes: k141_175_36

4. 2-[hydroxy(phenyl)methyl]-succinyl-CoA dehydrogenase
   (Hydroxymethylphenyl)succinyl-CoA + Nicotinamide adenine dinucleotide ⇌ H+ + Nicotinamide adenine dinucleotide - reduced + O-Succinylbenzoyl-CoA  (cytosol)
   Genes: k141_51_7

Subsystem: Aromatic Compound degradation